A KEGG organism pathway
Organism: Thermosynechococcus sp. CL-1 (Prokaryotes > Bacteria > Cyanobacteriota > Thermosynechococcus)
Projected from a reference pathway through KEGG orthologs, so not all of it need apply to this organism.
Only part of this genome's gene assignments is listed here.

## Reaction sequence 1
1) beta-D-Glucose 6-phosphate => D-Glucono-1,5-lactone 6-phosphate. beta-D-Glucose 6-phosphate + NADP+ <=> D-Glucono-1,5-lactone 6-phosphate + NADPH + H+ (R02736, EC 1.1.1.363, 1.1.1.49). Catalysed by glucose-6-phosphate 1-dehydrogenase: FFX45_00835. Alternatively: beta-D-Glucose 6-phosphate + NAD+ <=> D-Glucono-1,5-lactone 6-phosphate + NADH + H+ (R10907, EC 1.1.1.363). Catalysed by glucose-6-phosphate 1-dehydrogenase: FFX45_00835.
2) D-Glucono-1,5-lactone 6-phosphate => 6-Phospho-D-gluconate. D-Glucono-1,5-lactone 6-phosphate + H2O <=> 6-Phospho-D-gluconate (R02035, EC 3.1.1.31). Catalysed by 6-phosphogluconolactonase: pgl (FFX45_11850).
3) 6-Phospho-D-gluconate => D-Ribulose 5-phosphate. 6-Phospho-D-gluconate + NADP+ <=> D-Ribulose 5-phosphate + CO2 + NADPH + H+ (R01528, EC 1.1.1.44). Catalysed by 6-phosphogluconate dehydrogenase: gndA (FFX45_12845). Alternatively: 6-Phospho-D-gluconate + NAD+ <=> D-Ribulose 5-phosphate + CO2 + NADH + H+ (R10221, EC 1.1.1.343). Catalysed by 6-phosphogluconate dehydrogenase: gndA.

## Reaction sequence 2 (genes listed for only part of it)
1) D-Fructose 6-phosphate + D-Glyceraldehyde 3-phosphate <=> D-Erythrose 4-phosphate + D-Xylulose 5-phosphate (R01067, EC 2.2.1.1). Catalysed by transketolase: tkt (FFX45_06025).
2) D-Erythrose 4-phosphate + D-Fructose 6-phosphate <=> Sedoheptulose 7-phosphate + D-Glyceraldehyde 3-phosphate. Sedoheptulose 7-phosphate + D-Glyceraldehyde 3-phosphate <=> D-Erythrose 4-phosphate + D-Fructose 6-phosphate (R08575, EC 2.2.1.2). Catalysed by transaldolase: FFX45_03890.
3) Sedoheptulose 7-phosphate + D-Glyceraldehyde 3-phosphate <=> D-Ribose 5-phosphate + D-Xylulose 5-phosphate (R01641, EC 2.2.1.1). Catalysed by transketolase: tkt.
4) D-Xylulose 5-phosphate <=> D-Ribulose 5-phosphate. Reaction R01529.
5) D-Ribulose 5-phosphate <=> D-Ribose 5-phosphate. D-Ribose 5-phosphate <=> D-Ribulose 5-phosphate (R01056, EC 5.3.1.6). Catalysed by ribose 5-phosphate isomerase A: rpiA (FFX45_10665).

## Reaction sequence 3 (genes listed for only part of it)
1) beta-D-Glucose 6-phosphate => D-Glucono-1,5-lactone 6-phosphate. Reaction R02736 (FFX45_00835), as in step 1 of reaction sequence 1. Alternatively: Reaction R10907 (FFX45_00835), as in step 1 of reaction sequence 1.
2) D-Glucono-1,5-lactone 6-phosphate => 6-Phospho-D-gluconate. Reaction R02035 (pgl), as in step 2 of reaction sequence 1.
3) 6-Phospho-D-gluconate => D-Ribulose 5-phosphate. Reaction R01528 (gndA), as in step 3 of reaction sequence 1. Alternatively: Reaction R10221 (gndA), as in step 3 of reaction sequence 1.
4) D-Ribulose 5-phosphate <=> D-Xylulose 5-phosphate. Reaction R01529.
5) From the product of step 3: D-Ribulose 5-phosphate <=> D-Ribose 5-phosphate. Reaction R01056 (rpiA), as in step 5 of reaction sequence 2.
6) D-Ribose 5-phosphate + D-Xylulose 5-phosphate <=> Sedoheptulose 7-phosphate + D-Glyceraldehyde 3-phosphate. Reaction R01641 (tkt), as in step 3 of reaction sequence 2.
7) Sedoheptulose 7-phosphate + D-Glyceraldehyde 3-phosphate <=> D-Erythrose 4-phosphate + D-Fructose 6-phosphate. Reaction R08575 (FFX45_03890), as in step 2 of reaction sequence 2.
8) D-Erythrose 4-phosphate + D-Xylulose 5-phosphate <=> D-Fructose 6-phosphate + D-Glyceraldehyde 3-phosphate. Reaction R01067 (tkt), as in step 1 of reaction sequence 2.
9) D-Fructose 6-phosphate <=> alpha-D-Glucose 6-phosphate. alpha-D-Glucose 6-phosphate <=> D-Fructose 6-phosphate (R13199, EC 5.3.1.9). Catalysed by glucose-6-phosphate isomerase: FFX45_12035.
10) alpha-D-Glucose 6-phosphate <=> beta-D-Glucose 6-phosphate (R02739, EC 5.3.1.9). Catalysed by glucose-6-phosphate isomerase: FFX45_12035.

## Further reactions
  D-Fructose 1,6-bisphosphate <=> D-Glyceraldehyde 3-phosphate. D-Fructose 1,6-bisphosphate <=> Glycerone phosphate + D-Glyceraldehyde 3-phosphate (R01068, EC 4.1.2.13). Catalysed by fructose-bisphosphate aldolase, class II: fba (FFX45_11075).
  D-Fructose 1,6-bisphosphate => D-Fructose 6-phosphate. D-Fructose 1,6-bisphosphate + H2O <=> D-Fructose 6-phosphate + Orthophosphate (R00762, EC 3.1.3.11). Catalysed by fructose-1,6-bisphosphatase I: FFX45_00830; fructose-1,6-bisphosphatase II / sedoheptulose-1,7-bisphosphatase: glpX (FFX45_10680).
  alpha-D-Glucose 6-phosphate <=> beta-D-Fructose 6-phosphate (R02740, EC 5.3.1.9). Catalysed by glucose-6-phosphate isomerase: FFX45_12035.
  2-Deoxy-D-ribose 5-phosphate <=> D-Glyceraldehyde 3-phosphate. 2-Deoxy-D-ribose 5-phosphate <=> D-Glyceraldehyde 3-phosphate + Acetaldehyde (R01066, EC 4.1.2.4). Catalysed by deoxyribose-phosphate aldolase: deoC (FFX45_11835).

Name of this pathway: Pentose phosphate pathway - Thermosynechococcus sp. CL-1
KEGG pathway thec00030
Class: Metabolism > Carbohydrate metabolism

## Modules complete in this genome
  Pentose phosphate pathway, oxidative phase, glucose-6P => ribulose-5P (M00006)
  Pentose phosphate pathway, non-oxidative phase, fructose-6P => ribose-5P (M00007)
